D-Glutamine and D-glutamate metabolism in an organism or community that the file does not name
Subsystem of . (ModelSEED/MicrobiomeNotebooks), a genome-scale metabolic model of an organism or community that the file does not name. It holds 3 reactions and 3 genes.
The model file names no subsystems; reactions are grouped by the subsystem or pathway that their identifiers have in BiGG, VMH, KEGG or MetaCyc, so a group may be only a fragment of its pathway.

- ATP + L-Alanine + UDP-MurNAc => ADP + Phosphate + H+ + UDP-N-acetylmuramoyl-L-alanine in the cytosol. UDP-N-acetylmuramate:L-alanine ligase (ADP-forming) (EC 6.3.2.8), encoded by LGPOLK_06100.
- ATP + D-Glutamate + UDP-N-acetylmuramoyl-L-alanine => ADP + Phosphate + H+ + UDP-N-acetylmuramoyl-L-alanyl-D-glutamate in the cytosol. UDP-N-acetylmuramoyl-L-alanine:D-glutamate ligase(ADP-forming) (EC 6.3.2.9), encoded by LGPOLK_06110.
- L-Glutamate <=> D-Glutamate in the cytosol. glutamate racemase (EC 5.1.1.3), encoded by LGPOLK_03980.